Path2Models BMID000000142191: Taurine and hypotaurine metabolism
Organism: Neisseria gonorrhoeae TCDC-NG08107
5 reactions and 7 genes.
The model assigns no subsystems; reactions are grouped by the KEGG pathway of their KEGG reaction, so a group may be only a fragment of its pathway. Arrows are two-way because the pipeline did not curate directions.

1. L-glutamate:NAD+ oxidoreductase (deaminating) (MNXR32818_i), EC 1.4.1.2, 1.4.1.3, 1.4.1.4
   H2O + NAD(+) + L-glutamate <=> H(+) + NADH(2-) + NH4(+) + 2-oxoglutarate  (intracellular)
   Genes: NGTW08_0580 or NGTW08_1253

2. L-Alanine:NAD+ oxidoreductase (deaminating) (MNXR621_i), EC 1.4.1.1
   H2O + L-alanine zwitterion + NAD(+) <=> H(+) + NADH(2-) + NH4(+) + pyruvate  (intracellular)
   Genes: NGTW08_0583

3. acetyl-CoA:phosphate acetyltransferase (MNXR4502_i), EC 2.3.1.8
   CoA + acetyl phosphate(2-) <=> acetyl-CoA(4-) + phosphate  (intracellular)
   Genes: NGTW08_0252

4. (5-L-glutamyl)-peptide:taurine 5-glutamyltransferase (MNXR59275_i), EC 2.3.2.2
   taurine + (5-L-Glutamyl)-peptide <=> a peptide + 5-Glutamyl-taurine  (intracellular)
   Genes: NGTW08_0758

5. ATP:acetate phosphotransferase (MNXR390_i), EC 2.7.2.1, 2.7.2.15
   acetyl phosphate(2-) + ADP <=> acetate + ATP  (intracellular)
   Genes: NGTW08_0650 or NGTW08_1417

Genes: NGTW08_0580, NGTW08_1253, NGTW08_0252, NGTW08_0758, NGTW08_0650, NGTW08_1417, NGTW08_0583